EMBL GEMs Propionibacterium humerusii P08: Threonine and Lysine Metabolism
Organism: Propionibacterium humerusii P08
13 reactions and 17 genes.
The model file names no subsystems; reactions are grouped by the subsystem or pathway that their identifiers have in BiGG, VMH, KEGG or MetaCyc, so a group may be only a fragment of its pathway.

1. Aspartate kinase, EC 2.7.2.4
   L-Aspartate + ATP <-> 4-Phospho-L-aspartate + ADP  (cytosol)
   Genes: K6J76_RS11050

2. Aspartate-semialdehyde dehydrogenase, EC 1.2.1.11
   L-Aspartate 4-semialdehyde + NADP+ + Phosphate <-> 4-Phospho-L-aspartate + H+ + NADPH  (cytosol)
   Genes: K6J76_RS01695

3. L-allo-threonine dehydrogenase, EC 1.1.1.381
   L-Allo-threonine + NADP+ <-> L-2-Amino-3-oxobutanoate + H+ + NADPH  (cytosol)
   Genes: WP_002528603.1 or K6J76_RS01865

4. Homoserine dehydrogenase (NADPH), EC 1.1.1.3
   L-Homoserine + NADP+ <-> L-Aspartate 4-semialdehyde + H+ + NADPH  (cytosol)
   Genes: K6J76_RS04865

5. Dihydrodipicolinate synthase
   L-Aspartate 4-semialdehyde + Pyruvate -> 2,3-Dihydrodipicolinate + H+ + 2 H2O  (cytosol)
   Genes: K6J76_RS10280 or dapA

6. Dihydrodipicolinate reductase (NADPH), EC 1.3.1.26
   2,3-Dihydrodipicolinate + H+ + NADPH -> NADP+ + 2,3,4,5-Tetrahydrodipicolinate  (cytosol)
   Genes: ord or dapB

7. Tetrahydrodipicolinate succinylase, EC 2.3.1.117
   H2O + Succinyl-CoA + 2,3,4,5-Tetrahydrodipicolinate -> CoA + N-Succinyl-2-L-amino-6-oxoheptanedioate  (cytosol)
   Genes: dapD

8. Succinyldiaminopimelate transaminase, EC 2.6.1.17
   2-Oxoglutarate + N-Succinyl-LL-2,6-diaminoheptanedioate <-> L-Glutamate + N-Succinyl-2-L-amino-6-oxoheptanedioate  (cytosol)
   Genes: dapC

9. Homoserine kinase, EC 2.7.1.39
   ATP + L-Homoserine -> ADP + H+ + O-Phospho-L-homoserine  (cytosol)
   Genes: thrB

10. Threonine synthase, EC 4.2.3.1
   H2O + O-Phospho-L-homoserine -> Phosphate + L-Threonine  (cytosol)
   Genes: ortB or WP_081414835.1

11. Succinyl-diaminopimelate desuccinylase, EC 3.5.1.18
   H2O + N-Succinyl-LL-2,6-diaminoheptanedioate -> LL-2,6-Diaminoheptanedioate + Succinate  (cytosol)
   Genes: dapE

12. Diaminopimelate epimerase, EC 5.1.1.7
   LL-2,6-Diaminoheptanedioate <-> Meso-2,6-Diaminoheptanedioate  (cytosol)
   Genes: dapF

13. Diaminopimelate decarboxylase, EC 4.1.1.20
   Meso-2,6-Diaminoheptanedioate + H+ -> CO2 + L-Lysine  (cytosol)
   Genes: WP_007433894.1